Peptoniphilus_7 (cgj-tang/MAMBO_MCMC_run): Propanoate metabolism
Organism: an organism or community that the file does not name
4 reactions and 5 genes.
The model file names no subsystems; reactions are grouped by the subsystem or pathway that their identifiers have in BiGG, VMH, KEGG or MetaCyc, so a group may be only a fragment of its pathway.

1. Glycerone-phosphate phospho-lyase, EC 4.2.3.3
   Glycerone-phosphate → Phosphate + H+ + 2-Oxopropanal  (cytosol_0)
   Genes: kb|g.3437.peg.719

2. Acetyl-CoA:formate C-acetyltransferase, EC 2.3.1.-, 2.3.1.54
   CoA + 2-Oxobutyrate ⇌ Formate + Propionyl-CoA  (cytosol_0)
   Genes: (kb|g.3437.peg.959) or (kb|g.3437.peg.1636)

3. acetyl-CoA:phosphate acetyltransferase, EC 2.3.1.-, 2.3.1.222, 2.3.1.8
   Phosphate + H+ + Propionyl-CoA ⇌ CoA + Propionyl phosphate  (cytosol_0)
   Genes: kb|g.3437.peg.1569

4. ATP:acetate phosphotransferase, EC 2.7.2.1, 2.7.2.15
   ATP + H+ + Propionate ⇌ ADP + Propionyl phosphate  (cytosol_0)
   Genes: kb|g.3437.peg.1861

Genes: kb|g.3437.peg.719, kb|g.3437.peg.1569, kb|g.3437.peg.959, kb|g.3437.peg.1636, kb|g.3437.peg.1861